AGORA2 Campylobacter jejuni subsp jejuni LMG 23357: N-glycan degradation
Organism: Campylobacter jejuni subsp jejuni LMG 23357
4 reactions and 4 genes.

1. 1-beta-Aspartyl-N-acetyl-D-glucosaminylamine L-asparaginohydrolase (AAGAAH)
   N4-(Acetyl-Beta-D-Glucosaminyl)Asparagine + H2O ⇌ N-acetyl-D-glucosamine + L-asparagine  (cytosol)
   Genes: WP_004305637.1

2. CMP-N-acetylneuraminate:alpha-N-acetylneuraminyl-2,3-beta-D-galactoside alpha-2,8-N-acetylneuraminyltransferase (ANANBGANANT)
   CMP-N-acetyl-beta-neuraminate(2-) + alpha-N-acetylneuraminosyl-(2->3)-beta-D-galactosyl-(1->4)-beta-D-glucosylceramide(1-) ⇌ CMP + GD3 + H+  (cytosol)
   Genes: CJE133_RS00805

3. CMP-N-acetylneuraminate:alpha-N-acetylneuraminyl-2,3-beta-D-galactoside alpha-2,8-N-acetylneuraminyltransferase (ANANGAANT)
   alpha-N-Acetylneuraminyl-2,3-beta-D-galactosyl-R + CMP-N-acetyl-beta-neuraminate(2-) ⇌ alpha-N-Acetylneuraminyl-2,8-alpha-N-acetylneuraminyl-2,3-beta-D- galactosyl-R + CMP + H+  (cytosol)
   Genes: CJE133_RS00805

4. UDP-alpha-D-galactose:D-galactosyl-(1->4)-beta-D-glucosyl-R 3-beta-galactosyltransferase (GALGGT)
   D-Galactosyl-1,4-beta-D-glucosyl-R + UDP-D-galactose(2-) ⇌ D-Galactosyl-1,3-beta-D-galactosyl-1,4-beta-D-glucosyl-R + H+ + UDP  (cytosol)
   Genes: WP_002880524.1 or CJE133_RS06685